ModelinRefCondition_fgam (SystemsBioinformatics/cbmpy): Transport
Organism: an organism or community that the file does not name
35 reactions.
The model file names no subsystems; reactions are grouped by the subsystem or pathway that their identifiers have in BiGG, VMH, KEGG or MetaCyc, so a group may be only a fragment of its pathway.

1. ETOHtpp
   Ethanol [periplasm] ⇌ Ethanol [cytosol]

2. D-fructose transport in via proton symport (periplasm) (FRUt3)
   H+ [periplasm] + D-Fructose [periplasm] → H+ [cytosol] + D-Fructose [cytosol]

3. sucrose ABC transporter (periplasm) (SUCRabcpp_syn)
   ATP [cytosol] + H2O [cytosol] + Sucrose [periplasm] → ADP [cytosol] + H+ [cytosol] + Phosphate [cytosol] + Sucrose [cytosol]

4. pyruvate transport via diffusion (periplasm to cytosol) (PYRtpp)
   H+ [periplasm] + Pyruvate [periplasm] ⇌ H+ [cytosol] + Pyruvate [cytosol]

5. spermidine transport in via proton symport (SPMDt2pp)
   H+ [periplasm] + Spermidine [periplasm] → H+ [cytosol] + Spermidine [cytosol]

6. alpha-ketoglutarate transport via diffusion (periplasm to cytosol) (AKGtpp)
   H+ [periplasm] + 2-Oxoglutarate [periplasm] ⇌ H+ [cytosol] + 2-Oxoglutarate [cytosol]

7. Cobalt (Co+2) ABC transporter (periplasm) (COBALT2abcpp_syn)
   ATP [cytosol] + H2O [cytosol] + Co2+ [periplasm] → ADP [cytosol] + H+ [cytosol] + Phosphate [cytosol] + Co2+ [cytosol]

8. ARGDH
   H2O [cytosol] + L-Arginine [cytosol] + FAD [cytosol] → Ammonium [cytosol] + 5-Guanidino-2-oxopentanoate [cytosol] + FADH2 [extracellular space]

9. Photon transport ext (PHOtex)
   Photon [extracellular space] ⇌ Photon [periplasm]

10. Photon transport pp (PHOtpp)
   Photon [periplasm] ⇌ Photon [cytosol]

11. Copper (Cu+2) ABC transporter (periplasm) (CU2abcpp_syn)
   ATP [cytosol] + H2O [cytosol] + Cu2+ [periplasm] → ADP [cytosol] + H+ [cytosol] + Phosphate [cytosol] + Cu2+ [cytosol]

12. Copper (Cu+2) ABC transporter (periplasm) (CU2abcu_syn), EC 3.6.3, 3.6.3.4
   ATP [cytosol] + H2O [cytosol] + Cu2+ [cytosol] → ADP [cytosol] + H+ [cytosol] + Phosphate [cytosol] + Cu2+ [thylakoid lumen]

13. Active co2 transporter facilitator (tilacoide) (NDH1_3u)
   3 H+ [cytosol] + H2O [cytosol] + NADPH [cytosol] + Plastoquinone [thylakoid lumen] + CO2 [periplasm] → NADP+ [cytosol] + Bicarbonate [cytosol] + 3 H+ [thylakoid lumen] + Plastoquinol [thylakoid lumen]

14. succinate transport via diffusion (periplasm to cytosol) (SUCCtpp)
   H+ [periplasm] + Succinate [periplasm] ⇌ H+ [cytosol] + Succinate [cytosol]

15. SUCD2pp
   Plastoquinone [periplasm] + FADH2 [extracellular space] → Plastoquinol [periplasm] + FAD [cytosol]

16. glycine transport via ABC system (GLYabcpp)
   ATP [cytosol] + H2O [cytosol] + Glycine [periplasm] → ADP [cytosol] + H+ [cytosol] + Phosphate [cytosol] + Glycine [cytosol]

17. Glucosylglycerol transport via diffusion (extracellular to periplasm) (GLCGLYCtex)
   2-(beta-D-Glucosyl)-sn-glycerol [extracellular space] ⇌ 2-(beta-D-Glucosyl)-sn-glycerol [periplasm]

18. Glucosylglycerol ABC transporter (periplasm) (GLCGLYCabcpp_syn)
   ATP [cytosol] + H2O [cytosol] + 2-(beta-D-Glucosyl)-sn-glycerol [periplasm] → ADP [cytosol] + H+ [cytosol] + Phosphate [cytosol] + 2-(beta-D-Glucosyl)-sn-glycerol [cytosol]

19. pyruvate transport via diffusion (periplasm to cytosol) (CITtpp)
   H+ [periplasm] + Citrate [periplasm] ⇌ H+ [cytosol] + Citrate [cytosol]

20. SUCD2u
   Plastoquinone [thylakoid lumen] + FADH2 [extracellular space] → Plastoquinol [thylakoid lumen] + FAD [cytosol]

21. Ni (Ni+2) transport via diffusion (extracellular to periplasm) (Ni2tex)
   nickel [extracellular space] ⇌ nickel [periplasm]

22. Nickle (Ni+2) ABC transporter (periplasm) (NI2abcpp_syn)
   ATP [cytosol] + H2O [cytosol] + nickel [periplasm] → ADP [cytosol] + H+ [cytosol] + Phosphate [cytosol] + nickel [cytosol]

23. L-serine transport via ABC system (periplasm) (SERabcpp)
   ATP [cytosol] + H2O [cytosol] + L-Serine [periplasm] → ADP [cytosol] + H+ [cytosol] + Phosphate [cytosol] + L-Serine [cytosol]

24. NDH2_pp
   H+ [cytosol] + NADH [cytosol] + Plastoquinone [periplasm] → NAD+ [cytosol] + Plastoquinol [periplasm]

25. Malate transport via diffusion (periplasm to cytosol) (MALtpp)
   H+ [periplasm] + L-Malate [periplasm] ⇌ H+ [cytosol] + L-Malate [cytosol]

26. Potasium transport via diffusion (extracellular to periplasm) (Kex)
   potassium [extracellular space] ⇌ potassium [periplasm]

27. Potasium ireversible transport (periplasm) (Ktpp)
   H+ [periplasm] + potassium [periplasm] → H+ [cytosol] + potassium [cytosol]

28. TRAP system glutamate simport (periplasm) (GLUttrappp)
   H+ [periplasm] + L-Glutamate [periplasm] → H+ [cytosol] + L-Glutamate [cytosol]

29. fumarate transport via diffusion (periplasm to cytosol) (FUMtpp)
   H+ [periplasm] + Fumarate [periplasm] ⇌ H+ [cytosol] + Fumarate [cytosol]

30. Active co2 transporter facilitator (periplasm) (NDH1_4pp)
   3 H+ [cytosol] + H2O [cytosol] + NADPH [cytosol] + Plastoquinone [periplasm] + CO2 [periplasm] → NADP+ [cytosol] + Bicarbonate [cytosol] + 3 H+ [periplasm] + Plastoquinol [periplasm]

31. O2 transport (diffusion), pp (O2tc)
   O2 [periplasm] ⇌ O2 [cytosol]

32. BiomassPept
   Peptidoglycan subunit of Synechocystis sp. PCC8603 [periplasm] + 0.83 ATP [cytosol] + 0.83 H2O [cytosol] → 0.83 ADP [cytosol] + 0.83 Phosphate [cytosol] + 0.83 H+ [cytosol] + Biomass Peptidoglycan [periplasm]

33. 23DBtex
   butane-2,3-diol [extracellular space] ⇌ butane-2,3-diol [periplasm]

34. 23DBtpp
   butane-2,3-diol [periplasm] ⇌ butane-2,3-diol [cytosol]

35. iron (III) transport via ABC system (FE3abc), EC 3.6.3.30
   ATP [cytosol] + H2O [cytosol] + Fe3+ [periplasm] → ADP [cytosol] + H+ [cytosol] + Phosphate [cytosol] + Fe3+ [cytosol]